Finegoldia magna ATCC 29328 (cgj-tang/MAMBO_MCMC_run): Cofactor and Prosthetic Group Biosynthesis
Organism: Finegoldia magna ATCC 29328
55 reactions and 45 genes.
The model file names no subsystems; reactions are grouped by the subsystem or pathway that their identifiers have in BiGG, VMH, KEGG or MetaCyc, so a group may be only a fragment of its pathway.

- H2O + O-Phospho-4-hydroxy-L-threonine => 4-Hydroxy-L-threonine + phosphate in the cytosol. 4-Hydroxy-L-threonine synthase (EC 4.2.3.1), encoded by g.927.peg.275 [g5] or g.927.peg.1420 [g6].
- apoprotein + CoA => acyl carrier protein + H+ + adenosine 3',5'-bismonophosphate(4-) in the cytosol. acyl-carrier protein synthase (EC 2.7.8.7), encoded by g.927.peg.307 [g15] or g.927.peg.435 [g16].
- chorismate + L-glutamine => 4-amino-4-deoxychorismate + L-glutamate(1-) in the cytosol. 4-amino-4-deoxychorismate synthase (EC 2.6.1.85), encoded by 334413.6.peg.1255 [g17] and 334413.6.peg.1256 [g18].
- 4-amino-4-deoxychorismate => 4-Aminobenzoate + H+ + pyruvate in the cytosol. 4-aminobenzoate synthase (EC 4.1.3.38), encoded by 334413.6.peg.1255 [g17] or 334413.6.peg.1256 [g18].
- 4-Aminobenzoate + 6-hydroxymethyl-dihydropterin pyrophosphate => Dihydropteroate + Diphosphate in the cytosol. dihydropteroate synthase (EC 2.5.1.15), encoded by 334413.6.peg.1087 [g122].
- ATP + Dihydropteroate + L-glutamate(1-) => ADP + 7,8-Dihydrofolate + H+ + phosphate in the cytosol. dihydrofolate synthase (EC 6.3.2.12), encoded by 334413.6.peg.1291 [g116].
- 7,8-Dihydrofolate + H+ + NADPH <=> NADP+ + 5,6,7,8-Tetrahydrofolate in the cytosol. dihydrofolate reductase (EC 1.5.1.3), encoded by 334413.6.peg.472 [g115].
- Glyceraldehyde 3-phosphate + H+ + pyruvate => CO2 + 1-deoxy-D-xylulose 5-phosphate in the cytosol. 1-deoxy-D-xylulose 5-phosphate synthase (EC 4.1.3.37), no gene assigned.
- 1-deoxy-D-xylulose 5-phosphate + H+ + NADPH => 2-C-methyl-D-erythritol 4-phosphate + NADP+ in the cytosol. 1-deoxy-D-xylulose reductoisomerase (EC 1.1.1.267), no gene assigned.
- 2-C-methyl-D-erythritol 4-phosphate + CTP + H+ => 4-(cytidine 5-diphospho)-2-C-methyl-D-erythritol + Diphosphate in the cytosol. 2-C-methyl-D-erythritol 4-phosphate cytidylyltransferase (EC 2.7.7.60), encoded by g.927.peg.5 [g224].
- 4-(cytidine 5-diphospho)-2-C-methyl-D-erythritol + ATP => 2-phospho-4-(cytidine 5-diphospho)-2-C-methyl-D-erythritol + ADP + H+ in the cytosol. 4-(cytidine 5-diphospho)-2-C-methyl-D-erythritol kinase (EC 2.7.1.148), encoded by g.927.peg.1517 [g86].
- 2-phospho-4-(cytidine 5-diphospho)-2-C-methyl-D-erythritol => 2-C-methyl-D-erythritol 2,4-cyclodiphosphate + CMP in the cytosol. 2-C-methyl-D-erythritol 2,4-cyclodiphosphate synthase (EC 4.6.1.12), encoded by g.927.peg.681 [g223].
- 2-C-methyl-D-erythritol 2,4-cyclodiphosphate + NADH => 1-hydroxy-2-methyl-2-(E)-butenyl 4-diphosphate + H2O + NAD+ in the cytosol. 2C-methyl-D-erythritol 2,4 cyclodiphosphate dehydratase (EC 1.17.7.1), encoded by g.927.peg.1284 [g222].
- 1-hydroxy-2-methyl-2-(E)-butenyl 4-diphosphate + H+ + NADH => Dimethylallyl diphosphate + H2O + NAD+ in the cytosol. 1-hydroxy-2-methyl-2-(E)-butenyl 4-diphosphate reductase (dmpp) (EC 1.17.1.2), no gene assigned.
- Dimethylallyl diphosphate + Isopentenyl diphosphate => Geranyl diphosphate + Diphosphate in the cytosol. dimethylallyltranstransferase (EC 2.5.1.1), encoded by Unknown [g2] and Unknown [g2] and g.927.peg.515 [g125] and Unknown [g2].
- Geranyl diphosphate + Isopentenyl diphosphate => Farnesyl diphosphate + Diphosphate in the cytosol. geranyltranstransferase (EC 2.5.1.10), encoded by (g.927.peg.515 [g125] and Unknown [g2] and Unknown [g2] and Unknown [g2]) or g.927.peg.515 [g125].
- Farnesyl diphosphate + 8 Isopentenyl diphosphate => 8 Diphosphate + Undecaprenyl diphosphate in the cytosol. Undecaprenyl diphosphate synthase (EC 2.5.1.31), encoded by g.927.peg.1806 [g157].
- Isopentenyl diphosphate <=> Dimethylallyl diphosphate in the cytosol. isopentenyl-diphosphate D-isomerase (EC 5.3.3.2), encoded by g.927.peg.90 [g212].
- ATP + L-cysteine + 1-deoxy-D-xylulose 5-phosphate + L-tyrosine => 4-Hydroxy-benzyl alcohol + 4-Methyl-5-(2-phosphoethyl)-thiazole + L-alanine + AMP + CO2 + H2O + H+ + Diphosphate in the cytosol. thiazole phosphate synthesis, encoded by 334413.6.peg.259 [g310].
- 2-Methyl-4-amino-5-hydroxymethylpyrimidine diphosphate + 4-Methyl-5-(2-phosphoethyl)-thiazole + H+ => Diphosphate + Thiamin monophosphate in the cytosol. thiamine-phosphate diphosphorylase (EC 2.5.1.3), encoded by 334413.6.peg.404 [g313] or 334413.6.peg.583 [g314].
- ATP + L-cysteine + L-glutamate(1-) => ADP + gamma-L-Glutamyl-L-cysteine + H+ + phosphate in the cytosol. Gamma-glutamylcysteine synthetase (EC 6.3.2.2), encoded by g.927.peg.808 [g181].
- ATP + L-glutamate(1-) + tRNA (Glu) => AMP + L-Glutamyl-tRNA(Glu) + Diphosphate in the cytosol. Glutamyl-tRNA synthetase (EC 6.1.1.17), encoded by g.927.peg.1483 [g186].
- 5-amino-1-(5-phospho-D-ribosyl)imidazole + H2O + NAD+ => 4-Amino-2-methyl-5-phosphomethylpyrimidine + 2 Formate + 3 H+ + NADH in the cytosol. 4-amino-2-methyl-5-phosphomethylpyrimidine synthetase, encoded by 334413.6.peg.1647 [g53].
- 4-Amino-2-methyl-5-phosphomethylpyrimidine + ATP => 2-Methyl-4-amino-5-hydroxymethylpyrimidine diphosphate + ADP in the cytosol. phosphomethylpyrimidine kinase (EC 2.7.4.7), encoded by 334413.6.peg.403 [g201].
- L-aspartate(1-) + H+ => beta-alanine + CO2 in the cytosol. aspartate 1-decarboxylase (EC 4.1.1.15), encoded by g.927.peg.726 [g56].
- beta-alanine + ATP + (R)-Pantoate => AMP + H+ + (R)-Pantothenate + Diphosphate in the cytosol. pantothenate synthase (EC 6.3.2.1), encoded by Unknown [g2].
- ATP + (R)-Pantothenate => D-4'-Phosphopantothenate + ADP + H+ in the cytosol. pantothenate kinase (EC 2.7.1.33), encoded by 334413.6.peg.1195 [g271].
- ATP + Cobinamide + H+ <=> Adenosyl cobinamide + triphosphate(5-) in the cytosol. Cobinamide adenyltransferase (EC 2.5.1.17), encoded by Unknown [g2].
- Adenosyl cobinamide + ATP => Adenosyl cobinamide phosphate + ADP + H+ in the cytosol. Adenosyl cobinamide kinase (EC 2.7.1.156), encoded by Unknown [g2].
- Adenosyl cobinamide phosphate + GTP + H+ => Adenosine-GDP-cobinamide + Diphosphate in the cytosol. Adenosyl cobinamide phosphate guanyltransferase (EC 2.7.1.156), encoded by Unknown [g2].
- Adenosine-GDP-cobinamide + N1-(alpha-D-ribosyl)-5,6-dimethylbenzimidazole => Adenosylcobalamin + GMP + H+ in the cytosol. Adenosylcobalamin 5-phosphate synthase (EC 3.1.3.73), encoded by Unknown [g2].
- Coproporphyrinogen III + 2 H+ + O2 => 2 CO2 + 2 H2O + Protoporphyrinogen IX in the cytosol. coproporphyrinogen oxidase (O2 required) (EC 1.3.3.3), encoded by g.927.peg.1634 [g91].
- ATP + Dephospho-CoA => ADP + CoA + H+ in the cytosol. dephospho-CoA kinase (EC 2.7.1.24), encoded by 334413.6.peg.548 [g126].
- D-Erythrose 4-phosphate + H2O + NAD+ <=> 4-Phospho-D-erythronate + 2 H+ + NADH in the cytosol. Erythrose 4-phosphate dehydrogenase (EC 1.2.1.72), encoded by 334413.6.peg.998 [g136].
- H+ + NADH + Riboflavin => NAD+ + Reduced riboflavin in the cytosol. flavin reductase (NAD) (EC 1.5.1.36, 1.5.1.41), encoded by g.927.peg.1821 [g101].
- GTP + H2O => 7,8-dihydroneopterin 3'-triphosphate(4-) + Formate + H+ in the cytosol. GTP cyclohydrolase I (EC 3.5.4.16), encoded by 334413.6.peg.1089 [g194].
- ATP + GTP => AMP + Guanosine 3-diphosphate 5-triphosphate + H+ in the cytosol. GTP diphosphokinase (EC 2.7.6.5), encoded by g.927.peg.237 [g195].
- 4-Methyl-5-(2-hydroxyethyl)-thiazole + ATP => 4-Methyl-5-(2-phosphoethyl)-thiazole + ADP + H+ in the cytosol. hydroxyethylthiazole kinase (EC 2.7.1.50), encoded by g.927.peg.1678 [g200].
- 4-Amino-5-hydroxymethyl-2-methylpyrimidine + ATP => 4-Amino-2-methyl-5-phosphomethylpyrimidine + ADP + H+ in the cytosol. hydroxymethylpyrimidine kinase (ATP) (EC 2.7.1.49), encoded by 334413.6.peg.403 [g201].
- 6-hydroxymethyl dihydropterin + ATP => 6-hydroxymethyl-dihydropterin pyrophosphate + AMP + H+ in the cytosol. 6-hydroxymethyl-dihydropterin pyrophosphokinase (EC 2.7.6.3), encoded by 334413.6.peg.1086 [g117].
- H2O + Isochorismate => 2,3-Dihydro-2,3-dihydroxybenzoate + pyruvate in the cytosol. isochorismatase (EC 3.3.2.1), encoded by g.927.peg.1645 [g28].
- 3-methyl-2-oxobutanoate + H2O + 5,10-Methylenetetrahydrofolate => 2-Dehydropantoate + 5,6,7,8-Tetrahydrofolate in the cytosol. 3-methyl-2-oxobutanoate hydroxymethyltransferase (EC 2.1.2.11), encoded by g.927.peg.840 [g1].
- ATP + NAD+ => ADP + H+ + NADP+ in the cytosol. NAD kinase (EC 2.7.1.23), encoded by g.927.peg.335 [g232].
- ATP + Deamino-NAD+ + Ammonium => AMP + H+ + NAD+ + Diphosphate in the cytosol. NAD synthase (nh3) (EC 6.3.1.5), encoded by 334413.6.peg.1100 [g233].
- ATP + H+ + NMN => NAD+ + Diphosphate in the cytosol. nicotinamide-nucleotide adenylyltransferase (EC 2.7.7.1), encoded by g.927.peg.1155 [g237].
- H2O + Nicotinamide => Nicotinate + Ammonium in the cytosol. nicotinamidase (EC 3.5.1.19), encoded by g.927.peg.186 [g231].
- 2 H+ + 5-Phospho-alpha-D-ribose 1-diphosphate + quinolinate(2-) => CO2 + Nicotinate D-ribonucleotide + Diphosphate in the cytosol. nicotinate-nucleotide diphosphorylase (carboxylating) (EC 2.4.2.19), encoded by g.927.peg.572 [g240].
- 5,6-Dimethylbenzimidazole + Nicotinate D-ribonucleotide => N1-(5-Phospho-alpha-D-ribosyl)-5,6-dimethylbenzimidazole + H+ + Nicotinate in the cytosol. Nicotinate-nucleotide dimethylbenzimidazole phosphoribosyltransferase (EC 2.4.2.21), encoded by Unknown [g2].
- N1-(5-Phospho-alpha-D-ribosyl)-5,6-dimethylbenzimidazole + H2O => phosphate + N1-(alpha-D-ribosyl)-5,6-dimethylbenzimidazole in the cytosol. alpha-ribazole 5-phosphate phosphatase (EC 3.1.3.-), encoded by Unknown [g2].
- N-((R)-4-Phosphopantothenoyl)-L-cysteine + H+ => CO2 + Pantetheine 4'-phosphate in the cytosol. phosphopantothenoylcysteine decarboxylase (EC 4.1.1.36), encoded by 334413.6.peg.864 [g277].
- ATP + Pyridoxamine => ADP + H+ + Pyridoxamine 5'-phosphate in the cytosol. pyridoxamine kinase (EC 4.2.3.12), encoded by g.927.peg.1353 [g189] or g.927.peg.1420 [g6].
- ATP + Pyridoxal => ADP + H+ + Pyridoxal 5'-phosphate in the cytosol. pyridoxal kinase (EC 1.4.3.6), encoded by 334413.6.peg.627 [g286].
- ATP + Pyridoxine => ADP + H+ + Pyridoxine 5'-phosphate in the cytosol. pyridoxine kinase (EC 3.4.2.1), encoded by g.927.peg.1353 [g189] or g.927.peg.1420 [g6].
- ATP + Riboflavin => ADP + FMN + H+ in the cytosol. riboflavin kinase (EC 2.7.1.26), encoded by 334413.6.peg.968 [g149].
- ATP + FMN + H+ => FAD + Diphosphate in the cytosol. FMN adenylyltransferase (EC 2.7.7.2), encoded by 334413.6.peg.968 [g149].

Genes: g.927.peg.275, g.927.peg.1420, Unknown, g.927.peg.307, g.927.peg.435, 334413.6.peg.1255, 334413.6.peg.1256, 334413.6.peg.1647, g.927.peg.726, g.927.peg.1517, g.927.peg.1634, 334413.6.peg.472, 334413.6.peg.1291, 334413.6.peg.1087, g.927.peg.515, 334413.6.peg.548, 334413.6.peg.998, g.927.peg.1821, 334413.6.peg.968, g.927.peg.808, g.927.peg.1483, 334413.6.peg.1089, g.927.peg.237, g.927.peg.1678, 334413.6.peg.403, 334413.6.peg.1086, g.927.peg.1645, g.927.peg.90, g.927.peg.1284, g.927.peg.681, g.927.peg.5, g.927.peg.840, g.927.peg.335, 334413.6.peg.1100, g.927.peg.1155, g.927.peg.186, g.927.peg.572, 334413.6.peg.1195, 334413.6.peg.864, g.927.peg.1353, 334413.6.peg.627, 334413.6.peg.259, 334413.6.peg.404, 334413.6.peg.583, g.927.peg.1806